acetylene degradation in an organism or community that the file does not name
Subsystem of Rectum.out.p_ctg.gfa.seq.fa.len.linear.fa.bin.1402 (ParkinsonLab/ChickenGIT_modeling), a genome-scale metabolic model of an organism or community that the file does not name. It holds 21 reactions and 4 genes.

1. ATP:acetate phosphotransferase (rxn00225_c0), EC 2.7.2.1
   ATP + Acetate ⇌ ADP + Acetylphosphate  (cytosol)
   Genes: Rectum_out_p_ctg_gfa_seq_fa_len_linear_f_757154_755970

2. acetyl-CoA:phosphate acetyltransferase (rxn00173_c0), EC 2.3.1.8
   Phosphate + Acetyl-CoA ⇌ CoA + Acetylphosphate  (cytosol)
   Genes: Rectum_out_p_ctg_gfa_seq_fa_len_linear_f_758310_757321

3. Ethanol:NAD+ oxidoreductase (rxn00543_c0), EC 1.1.1.1
   NAD + Ethanol ⇌ H+ + NADH + Acetaldehyde  (cytosol)
   Genes: Rectum_out_p_ctg_gfa_seq_fa_len_linear_f_172531_174447 or Rectum_out_p_ctg_gfa_seq_fa_len_linear_f_903192_902044

4. acetaldehyde:NAD+ oxidoreductase (CoA-acetylating) (rxn00171_c0), EC 1.2.1.10
   NAD + CoA + Acetaldehyde ⇌ H+ + NADH + Acetyl-CoA  (cytosol)
   Genes: Rectum_out_p_ctg_gfa_seq_fa_len_linear_f_172531_174447

5. Glycerol:NAD+ oxidoreductase (rxn00763_c0), EC 1.1.1.1
   NAD + Glycerol ⇌ H+ + NADH + D-Glyceraldehyde  (cytosol)
   Genes: Rectum_out_p_ctg_gfa_seq_fa_len_linear_f_172531_174447 or Rectum_out_p_ctg_gfa_seq_fa_len_linear_f_903192_902044

6. butanal:NAD+ oxidoreductase (CoA-acylating) (rxn00869_c0), EC 1.2.1.57
   NAD + CoA + Butanal ⇌ H+ + NADH + Butyryl-CoA  (cytosol)
   Genes: Rectum_out_p_ctg_gfa_seq_fa_len_linear_f_172531_174447

7. Retinol:NAD+ oxidoreductase (rxn01530_c0), EC 1.1.1.1
   NAD + Retinol ⇌ H+ + NADH + Retinal  (cytosol)
   Genes: Rectum_out_p_ctg_gfa_seq_fa_len_linear_f_172531_174447 or Rectum_out_p_ctg_gfa_seq_fa_len_linear_f_903192_902044

8. Propane-1,3-diol:NAD+ 1-oxidoreductase (rxn01710_c0), EC 1.1.1.1
   H+ + NADH + Propanal ⇌ NAD + Optal  (cytosol)
   Genes: Rectum_out_p_ctg_gfa_seq_fa_len_linear_f_172531_174447 or Rectum_out_p_ctg_gfa_seq_fa_len_linear_f_903192_902044

9. Phenylethylalcohol:NAD+ oxidoreductase (rxn01902_c0), EC 1.1.1.1
   NAD + 2-phenylethanol ⇌ H+ + NADH + alpha-Tolualdehyde  (cytosol)
   Genes: Rectum_out_p_ctg_gfa_seq_fa_len_linear_f_172531_174447 or Rectum_out_p_ctg_gfa_seq_fa_len_linear_f_903192_902044

10. 4-Hydroxyphenylethanol:NAD+ oxidoreductase (rxn02996_c0), EC 1.1.1.1
   NAD + Tyrosol ⇌ H+ + NADH + 4-Hydroxyphenylacetaldehyde  (cytosol)
   Genes: Rectum_out_p_ctg_gfa_seq_fa_len_linear_f_172531_174447 or Rectum_out_p_ctg_gfa_seq_fa_len_linear_f_903192_902044

11. rxn03282 (rxn03282_c0), EC 1.1.1.1
   NAD + 5beta-Cholestane-3alpha,7alpha,26-triol ⇌ H+ + NADH + 3alpha,7alpha-Dihydroxy-5beta-cholestan-26-al  (cytosol)
   Genes: Rectum_out_p_ctg_gfa_seq_fa_len_linear_f_172531_174447 or Rectum_out_p_ctg_gfa_seq_fa_len_linear_f_903192_902044

12. 3,4-Dihydroxyphenylethyleneglycol:NAD+ oxidoreductase (rxn03333_c0), EC 1.1.1.1
   NAD + 3,4-Dihydroxyphenylethyleneglycol ⇌ H+ + NADH + 3,4-Dihydroxymandelaldehyde  (cytosol)
   Genes: Rectum_out_p_ctg_gfa_seq_fa_len_linear_f_172531_174447 or Rectum_out_p_ctg_gfa_seq_fa_len_linear_f_903192_902044

13. 3-Methylbutanol:NAD(P) oxidoreductase (rxn03955_c0), EC 1.1.1.1
   NAD + Isoamyl alcohol ⇌ H+ + NADH + 3-Methylbutanal  (cytosol)
   Genes: Rectum_out_p_ctg_gfa_seq_fa_len_linear_f_172531_174447 or Rectum_out_p_ctg_gfa_seq_fa_len_linear_f_903192_902044

14. 1-hydroxymethylnaphthalene:NAD+ oxidoreductase (rxn04726_c0), EC 1.1.1.1
   NAD + 1-Naphthalenemethanol ⇌ H+ + NADH + 1-Naphthaldehyde  (cytosol)
   Genes: Rectum_out_p_ctg_gfa_seq_fa_len_linear_f_172531_174447 or Rectum_out_p_ctg_gfa_seq_fa_len_linear_f_903192_902044

15. (2-naphthyl)methanol:NAD+ oxidoreductase (rxn04736_c0), EC 1.1.1.1
   NAD + (2-Naphthyl)methanol ⇌ H+ + NADH + 2-Naphthaldehyde  (cytosol)
   Genes: Rectum_out_p_ctg_gfa_seq_fa_len_linear_f_172531_174447 or Rectum_out_p_ctg_gfa_seq_fa_len_linear_f_903192_902044

16. Trichloroethanol:NAD+ oxidoreductase (rxn04908_c0), EC 1.1.1.1
   H+ + NADH + Chloral hydrate → H2O + NAD + Trichloroethanol  (cytosol)
   Genes: Rectum_out_p_ctg_gfa_seq_fa_len_linear_f_172531_174447 or Rectum_out_p_ctg_gfa_seq_fa_len_linear_f_903192_902044

17. alcophosphamide:NAD+ oxidoreductase (rxn11809_c0), EC 1.1.1.1
   H+ + NADH + Aldophosphamide ⇌ NAD + Alcophosphamide  (cytosol)
   Genes: Rectum_out_p_ctg_gfa_seq_fa_len_linear_f_172531_174447 or Rectum_out_p_ctg_gfa_seq_fa_len_linear_f_903192_902044

18. 2-phenyl-1,3-propanediol monocarbamate:NAD+ oxidoreductase (rxn11834_c0), EC 1.1.1.1
   NAD + 2-Phenyl-1,3-propanediol monocarbamate ⇌ H+ + NADH + 3-Carbamoyl-2-phenylpropionaldehyde  (cytosol)
   Genes: Rectum_out_p_ctg_gfa_seq_fa_len_linear_f_172531_174447 or Rectum_out_p_ctg_gfa_seq_fa_len_linear_f_903192_902044

19. 4-hydroxy-5-phenyltetrahydro-1,3-oxazin-2-one:NAD+ oxidoreductase (rxn11838_c0), EC 1.1.1.1
   NAD + 4-Hydroxy-5-phenyltetrahydro-1,3-oxazin-2-one ⇌ H+ + NADH + 5-Phenyl-1,3-oxazinane-2,4-dione  (cytosol)
   Genes: Rectum_out_p_ctg_gfa_seq_fa_len_linear_f_172531_174447 or Rectum_out_p_ctg_gfa_seq_fa_len_linear_f_903192_902044

20. trans-3-Chloro-2-propene-1-ol:NAD+ oxidoreductase (rxn14054_c0), EC 1.1.1.1
   NAD + trans-3-Chloro-2-propene-1-ol ⇌ H+ + NADH + 3-Chloroallyl aldehyde  (cytosol)
   Genes: Rectum_out_p_ctg_gfa_seq_fa_len_linear_f_172531_174447 or Rectum_out_p_ctg_gfa_seq_fa_len_linear_f_903192_902044

21. cis-3-Chloro-2-propene-1-ol:NAD+ oxidoreductase (rxn14089_c0), EC 1.1.1.1
   NAD + cis-3-Chloro-2-propene-1-ol ⇌ H+ + NADH + cis-3-Chloroallyl aldehyde  (cytosol)
   Genes: Rectum_out_p_ctg_gfa_seq_fa_len_linear_f_172531_174447 or Rectum_out_p_ctg_gfa_seq_fa_len_linear_f_903192_902044

Genes: Rectum_out_p_ctg_gfa_seq_fa_len_linear_f_172531_174447, Rectum_out_p_ctg_gfa_seq_fa_len_linear_f_758310_757321, Rectum_out_p_ctg_gfa_seq_fa_len_linear_f_757154_755970, Rectum_out_p_ctg_gfa_seq_fa_len_linear_f_903192_902044